Organism: Bos taurus
Category: Metabolic

Description
A triglyceride (TG, triacylglycerol, TAG, or triacylglyceride) is an ester derived from glycerol and three fatty acids. Triglycerides are the main constituents of body fat in humans and other animals, as well as vegetable fat. They are also present in the blood to enable the bidirectional transference of adipose fat and blood glucose from the liver, and are a major component of human skin oils (Wikipedia). De novo biosynthesis of triglycerides is also known as the phosphatidic acid pathway, and it is mainly associated with the liver and adipose tissue. All membrane-localized enzymes are coloured dark green in the image. First, dihydroxyacetone phosphate (or glycerone phosphate) from glycolysis is used by the cytosolic enzyme glycerol-3-phosphate dehydrogenase [NAD(+)] to synthesize sn-glycerol 3-phosphate. Second, the mitochondrial outer membrane enzyme glycerol-3-phosphate acyltransferase esterifies an acyl-group to the sn-1 position of sn-glycerol 3-phosphate to form 1-acyl-sn-glycerol 3-phosphate (lysophosphatidic acid or LPA). The next three steps are localized to the endoplasmic reticulum membrane. The enzyme 1-acyl-sn-glycerol-3-phosphate acyltransferase converts LPA into phosphatidic acid (1,2-diacyl-sn-glycerol 3-phosphate) by esterifying an acyl-group to the sn-2 position of the glycerol backbone. Next, magnesium-dependent phosphatidate phosphatase catalyzes the conversion of phosphatidic acid into diacylglycerol. Last, the enzyme diacylglycerol O-acyltransferase synthesizes triacylglycerol from diacylglycerol and a fatty acyl-CoA.

Reactions and transport
1. NADH + Dihydroxyacetone phosphate + Hydrogen Ion => NAD + Glycerol 3-phosphate; catalysed by Glycerol-3-phosphate dehydrogenase [NAD(+)], cytoplasmic (GPD1)
2. Stearoyl-CoA + Glycerol 3-phosphate => Coenzyme A + LPA(18:0/0:0); catalysed by Dihydroxyacetone phosphate acyltransferase (GNPAT)
3. Transport: LPA(18:0/0:0) [Mitochondrial Outer Membrane] => LPA(18:0/0:0) [Endoplasmic Reticulum Membrane]
4. LPA(18:0/0:0) + Gondoyl-CoA => Coenzyme A + PA(18:0/20:1(11Z)); catalysed by 1-acyl-sn-glycerol-3-phosphate acyltransferase alpha (AGPAT1)
5. Water + PA(18:0/20:1(11Z)) => Phosphate + DG(18:0/20:1(11Z)/0:0); catalysed by Lipin 1 (LPIN1)
6. Adrenoyl-CoA + DG(18:0/20:1(11Z)/0:0) => Coenzyme A + TG(18:0/20:1(11Z)/22:4(7Z,10Z,13Z,16Z)); catalysed by Diacylglycerol O-acyltransferase 1 (DGAT1)

Linked pathways
Glycolysis via Dihydroxyacetone phosphate

Proteins
Glycerol-3-phosphate dehydrogenase [NAD(+)], cytoplasmic (GPD1, Q5EA88); Dihydroxyacetone phosphate acyltransferase (GNPAT, A4IF87); Lipin 1 (LPIN1, E1BPE8); Diacylglycerol O-acyltransferase 1 (DGAT1, Q8MK44); 1-acyl-sn-glycerol-3-phosphate acyltransferase alpha (AGPAT1, Q95JH2)

Metabolites
Adrenoyl-CoA; Coenzyme A; DG(18:0/20:1(11Z)/0:0); Dihydroxyacetone phosphate; Glycerol 3-phosphate; Gondoyl-CoA; Hydrogen Ion; LPA(18:0/0:0); NAD; NADH; PA(18:0/20:1(11Z)); Phosphate; Stearoyl-CoA; TG(18:0/20:1(11Z)/22:4(7Z,10Z,13Z,16Z)); Water

Pathway: De Novo Triacylglycerol Biosynthesis TG(18:0/20:1(11Z)/22:4(7Z,10Z,13Z,16Z)) (SMP0074722, PW075738)